AGORA2 Streptococcus mitis SK579: Xenobiotics metabolism
Organism: Streptococcus mitis SK579
24 reactions and 17 genes.

- Aldophosphamide + proton + Nicotinamide adenine dinucleotide - reduced ⇌ Alcophosphamide + Nicotinamide adenine dinucleotide in the cytosol. alcophosphamide:NAD+ oxidoreductase, encoded by HMPREF1110_RS11615 or HMPREF1110_RS02925 or HMPREF1110_RS06605.
- Water + Nicotinamide adenine dinucleotide + o-Formylbenzoic acid ⇌ 2 proton + Nicotinamide adenine dinucleotide - reduced + Phthalate in the cytosol. 2-carboxybenzaldehyde dehydrogenase, encoded by HMPREF1110_RS06730 or WP_000542462.1.
- cis-3-Chloro-2-propene-1-ol + Nicotinamide adenine dinucleotide ⇌ cis-3-Chloroallyl aldehyde + proton + Nicotinamide adenine dinucleotide - reduced in the cytosol. cis-3-Chloro-2-propene-1-ol:NAD+ oxidoreductase, encoded by HMPREF1110_RS02925 or HMPREF1110_RS11615 or HMPREF1110_RS06605.
- Cyclopropylmelamine + Water + proton ⇌ N-Cyclopropylammeline + Ammonium in the cytosol. Cyromazine hydrolase, encoded by HMPREF1110_RS05350.
- N-Cyclopropylammeline + Water + proton ⇌ N-Cyclopropylammelide + Ammonium in the cytosol. N-Cyclopropylammeline Hydrolase, encoded by HMPREF1110_RS05350.
- N-Cyclopropylammelide + Water + proton ⇌ Cyanuric acid + Cyclopropylamine in the cytosol. N-Cyclopropylammelide Hydrolase, encoded by HMPREF1110_RS05350.
- Dichloromethane + Water ⇌ 2 Hydrochloric Acid + formaldehyde in the cytosol. Dichloromethane chloride-lyase (chloride-hydrolysing), encoded by HMPREF1110_RS03940 or WP_000681281.1.
- formaldehyde + Mycothiol + Nicotinamide adenine dinucleotide ⇌ proton + Nicotinamide adenine dinucleotide - reduced + S-Formylmycothiol in the cytosol. formaldehyde:NAD+ oxidoreductase (mycothiol-formylating), encoded by HMPREF1110_RS06730 or WP_000542462.1.
- 5-Deoxy-5-fluorocytidine + Water + proton ⇌ 5-Deoxy-5-fluorouridine + Ammonium in the cytosol. 5-deoxy-5-fluorocytidine aminohydrolase, encoded by HMPREF1110_RS10390.
- 5-Fluorouracil + proton + 5-Phospho-alpha-D-ribose 1-diphosphate ⇌ 5-Fluorouridine monophosphate + Diphosphate in the cytosol. 5-fluorouridine monophosphate:diphosphate phospho-alpha-D-ribosyl-transferase, encoded by HMPREF1110_RS09450 or WP_000220652.1.
- Water + SN38 glucuronide ⇌ D-glucuronate + SN-38 in the cytosol. SN38 glucuronide glucuronosohydrolase, encoded by WP_000515820.1.
- Chloral Hydrate + proton + Nicotinamide adenine dinucleotide - reduced → Trichloroethanol + Water + Nicotinamide adenine dinucleotide in the cytosol. Trichloroethanol:NAD+ Oxidoreductase (EC 1.1.1.1), encoded by HMPREF1110_RS06605 or HMPREF1110_RS11615 or HMPREF1110_RS02925.
- 2-Hydroxy-4-hydroxymethyl-benzaldehyde + Water + Nicotinamide adenine dinucleotide ⇌ 4-Hydroxymethylsalicylate + 2 proton + Nicotinamide adenine dinucleotide - reduced in the cytosol. 4-Hydroxymethylsalicylaldehyde: NAD+ Oxidoreductase, encoded by HMPREF1110_RS06730 or WP_000542462.1.
- 1-Hydroxy-2-naphthaldehyde + Water + Nicotinamide adenine dinucleotide ⇌ 1-Hydroxy-2-naphthoate + 2 proton + Nicotinamide adenine dinucleotide - reduced in the cytosol. 1-Hydroxy-2-naphthaldehyde: NAD+ Oxidoreductase, encoded by HMPREF1110_RS06730 or WP_000542462.1.
- 4-Hydroxy-5-phenyltetrahydro-1,3-oxazin-2-one + Nicotinamide adenine dinucleotide ⇌ 5-Phenyl-1,3-oxazinane-2,4-dione + proton + Nicotinamide adenine dinucleotide - reduced in the cytosol. 4-hydroxy-5-phenyltetrahydro-1,3-oxazin-2-one:NAD+ oxidoreductase, encoded by HMPREF1110_RS06605 or HMPREF1110_RS02925 or HMPREF1110_RS11615.
- ATP + Deoxy-5-methylcytidylate ⇌ 5-Methyldeoxycytidine diphosphate + ADP in the cytosol. ATP:5-methyldeoxycytidine-5-phosphate phosphotransferase, encoded by WP_000002996.1.
- Water + 2-Hydroxy-3-methylbenzaldehyde + Nicotinamide adenine dinucleotide ⇌ 3-Methylsalicylate + 2 proton + Nicotinamide adenine dinucleotide - reduced in the cytosol. 3-Methylsalicylaldehyde: NAD+ Oxidoreductase, encoded by HMPREF1110_RS06730 or WP_000542462.1.
- 1-Naphthaldehyde + Water + Nicotinamide adenine dinucleotide ⇌ alpha-Naphthoic acid + 2 proton + Nicotinamide adenine dinucleotide - reduced in the cytosol. 1-Naphthaldehyde: NAD+ Oxidoreductase, encoded by WP_000542462.1 or HMPREF1110_RS06730.
- 2-Naphthaldehyde + Water + Nicotinamide adenine dinucleotide ⇌ beta-Naphthoic acid + 2 proton + Nicotinamide adenine dinucleotide - reduced in the cytosol. 2-Naphthaldehyde: NAD+ Oxidoreductase, encoded by HMPREF1110_RS06730 or WP_000542462.1.
- 2-Phenyl-1,3-propanediol monocarbamate + Nicotinamide adenine dinucleotide ⇌ 3-Carbamoyl-2-phenylpropionaldehyde + proton + Nicotinamide adenine dinucleotide - reduced in the cytosol. 2-phenyl-1,3-propanediol monocarbamate:NAD+ oxidoreductase, encoded by HMPREF1110_RS11615 or HMPREF1110_RS02925 or HMPREF1110_RS06605.
- Water + Triacetate lactone ⇌ Triacetate in the cytosol. Triacetolactone lactonohydrolase, encoded by HMPREF1110_RS11225.
- Nicotinamide adenine dinucleotide + trans-3-Chloro-2-propene-1-ol ⇌ proton + Nicotinamide adenine dinucleotide - reduced + trans-3-Chloroallyl aldehyde in the cytosol. trans-3-Chloro-2-propene-1-ol:NAD+ oxidoreductase, encoded by HMPREF1110_RS02925 or HMPREF1110_RS11615 or HMPREF1110_RS06605.
- 6-Thioinosine 5-monophosphate + Water + Nicotinamide adenine dinucleotide ⇌ 6-Thioxanthine 5-monophosphate + proton + Nicotinamide adenine dinucleotide - reduced in the cytosol. 6-thioinosine 5-monophosphate:NAD+ oxidoreductase, encoded by WP_000073432.1.
- ATP + Viomycin ⇌ ADP + proton + O-Phosphoviomycin in the cytosol. ATP:viomycin O-phosphotransferase, encoded by WP_000301984.1 or HMPREF1110_RS10610.